Pathway: Microbial metabolism in diverse environments - Mesorhizobium opportunistum (part 1 of 3)
KEGG pathway mop01120
Organism: Mesorhizobium opportunistum (Prokaryotes > Bacteria > Alphaproteobacteria > Mesorhizobium)
Projected from a reference pathway through KEGG orthologs, so not all of it need apply to this organism.
Class: Pathway map

Reductive pentose phosphate cycle (Calvin cycle) (module M00165, complete in this genome)
1) CO2 + D-Ribulose 1,5-bisphosphate <=> 3-Phospho-D-glycerate. D-Ribulose 1,5-bisphosphate + CO2 + H2O <=> 2 3-Phospho-D-glycerate (R00024, EC 4.1.1.39). Catalysed by ribulose-bisphosphate carboxylase large chain: Mesop_5541; ribulose-bisphosphate carboxylase small chain: Mesop_5542.
2) 3-Phospho-D-glycerate <=> 3-Phospho-D-glyceroyl phosphate. ATP + 3-Phospho-D-glycerate <=> ADP + 3-Phospho-D-glyceroyl phosphate (R01512, EC 2.7.2.3). Catalysed by phosphoglycerate kinase: Mesop_1416, Mesop_5539.
3) 3-Phospho-D-glyceroyl phosphate <=> D-Glyceraldehyde 3-phosphate. D-Glyceraldehyde 3-phosphate + Orthophosphate + NAD+ <=> 3-Phospho-D-glyceroyl phosphate + NADH + H+ (R01061, EC 1.2.1.12). Catalysed by glyceraldehyde 3-phosphate dehydrogenase (phosphorylating): Mesop_1418, Mesop_5538.
4) D-Glyceraldehyde 3-phosphate <=> Glycerone phosphate (R01015, EC 5.3.1.1). Catalysed by triosephosphate isomerase (TIM): Mesop_4286.
5) D-Glyceraldehyde 3-phosphate + Glycerone phosphate <=> D-Fructose 1,6-bisphosphate. D-Fructose 1,6-bisphosphate <=> Glycerone phosphate + D-Glyceraldehyde 3-phosphate (R01068, EC 4.1.2.13). Catalysed by fructose-bisphosphate aldolase, class I: Mesop_1415; fructose-bisphosphate aldolase, class II: Mesop_5540, Mesop_5786; fructose-bisphosphate aldolase, class I: Mesop_5833.
6) D-Fructose 1,6-bisphosphate <=> D-Fructose 6-phosphate. D-Fructose 1,6-bisphosphate + H2O <=> D-Fructose 6-phosphate + Orthophosphate (R00762, EC 3.1.3.11). Catalysed by fructose-1,6-bisphosphatase II / sedoheptulose-1,7-bisphosphatase: Mesop_4037.
7) D-Fructose 6-phosphate + D-Glyceraldehyde 3-phosphate <=> D-Erythrose 4-phosphate + D-Xylulose 5-phosphate (R01067, EC 2.2.1.1). Catalysed by transketolase: Mesop_0509, Mesop_0510, Mesop_1419, Mesop_5537.
8) D-Erythrose 4-phosphate + Glycerone phosphate <=> Sedoheptulose 1,7-bisphosphate. Sedoheptulose 1,7-bisphosphate <=> Glycerone phosphate + D-Erythrose 4-phosphate (R01829, EC 4.1.2.13). Catalysed by fructose-bisphosphate aldolase, class I: Mesop_1415; fructose-bisphosphate aldolase, class II: Mesop_5540, Mesop_5786; fructose-bisphosphate aldolase, class I: Mesop_5833.
9) From the product of step 7: D-Erythrose 4-phosphate + D-Fructose 6-phosphate <=> Sedoheptulose 7-phosphate + D-Glyceraldehyde 3-phosphate. Sedoheptulose 7-phosphate + D-Glyceraldehyde 3-phosphate <=> D-Erythrose 4-phosphate + D-Fructose 6-phosphate (R08575, EC 2.2.1.2). Catalysed by transaldolase: Mesop_1203.
10) From the product of step 8: Sedoheptulose 1,7-bisphosphate <=> Sedoheptulose 7-phosphate. Sedoheptulose 1,7-bisphosphate + H2O <=> Sedoheptulose 7-phosphate + Orthophosphate (R01845, EC 3.1.3.11, 3.1.3.37). Catalysed by fructose-1,6-bisphosphatase II / sedoheptulose-1,7-bisphosphatase: Mesop_4037.
11) Sedoheptulose 7-phosphate + D-Glyceraldehyde 3-phosphate <=> D-Ribose 5-phosphate + D-Xylulose 5-phosphate (R01641, EC 2.2.1.1). Catalysed by transketolase: Mesop_0509, Mesop_0510, Mesop_1419, Mesop_5537.
12) D-Ribose 5-phosphate <=> D-Ribulose 5-phosphate (R01056, EC 5.3.1.6). Catalysed by ribose 5-phosphate isomerase A: Mesop_4478.
13) From the product of step 11: D-Xylulose 5-phosphate <=> D-Ribulose 5-phosphate. D-Ribulose 5-phosphate <=> D-Xylulose 5-phosphate (R01529, EC 5.1.3.1). Catalysed by ribulose-phosphate 3-epimerase: Mesop_0734, Mesop_5544, Mesop_5823.
14) D-Ribulose 5-phosphate <=> D-Ribulose 1,5-bisphosphate. ATP + D-Ribulose 5-phosphate <=> ADP + D-Ribulose 1,5-bisphosphate (R01523, EC 2.7.1.19). Catalysed by phosphoribulokinase: Mesop_5536.

Pentose phosphate pathway (Pentose phosphate cycle) (module M00004, complete in this genome)
1) beta-D-Glucose 6-phosphate <=> D-Glucono-1,5-lactone 6-phosphate. beta-D-Glucose 6-phosphate + NADP+ <=> D-Glucono-1,5-lactone 6-phosphate + NADPH + H+ (R02736, EC 1.1.1.363, 1.1.1.49). Catalysed by glucose-6-phosphate 1-dehydrogenase: Mesop_1100, Mesop_2541. Alternatively: beta-D-Glucose 6-phosphate + NAD+ <=> D-Glucono-1,5-lactone 6-phosphate + NADH + H+ (R10907, EC 1.1.1.363). Catalysed by glucose-6-phosphate 1-dehydrogenase: Mesop_1100, Mesop_2541.
2) D-Glucono-1,5-lactone 6-phosphate <=> 6-Phospho-D-gluconate. D-Glucono-1,5-lactone 6-phosphate + H2O <=> 6-Phospho-D-gluconate (R02035, EC 3.1.1.31). Catalysed by 6-phosphogluconolactonase: Mesop_2540; 6-phosphogluconolactonase: Mesop_5888.
3) 6-Phospho-D-gluconate <=> D-Ribulose 5-phosphate. 6-Phospho-D-gluconate + NADP+ <=> D-Ribulose 5-phosphate + CO2 + NADPH + H+ (R01528, EC 1.1.1.44). Catalysed by 6-phosphogluconate dehydrogenase: Mesop_1101, Mesop_1735. Alternatively: 6-Phospho-D-gluconate + NAD+ <=> D-Ribulose 5-phosphate + CO2 + NADH + H+ (R10221, EC 1.1.1.343). Catalysed by 6-phosphogluconate dehydrogenase: Mesop_1101, Mesop_1735.
4) D-Ribulose 5-phosphate <=> D-Xylulose 5-phosphate. Reaction R01529 (Mesop_0734, Mesop_5544, Mesop_5823), as in step 13 of module M00165.
5) From the product of step 3: D-Ribulose 5-phosphate <=> D-Ribose 5-phosphate. Reaction R01056 (Mesop_4478), as in step 12 of module M00165.
6) D-Ribose 5-phosphate + D-Xylulose 5-phosphate <=> Sedoheptulose 7-phosphate + D-Glyceraldehyde 3-phosphate. Reaction R01641 (Mesop_0509, Mesop_0510, Mesop_1419, Mesop_5537), as in step 11 of module M00165.
7) Sedoheptulose 7-phosphate + D-Glyceraldehyde 3-phosphate <=> D-Erythrose 4-phosphate + D-Fructose 6-phosphate. Reaction R08575 (Mesop_1203), as in step 9 of module M00165.
8) D-Erythrose 4-phosphate + D-Xylulose 5-phosphate <=> D-Fructose 6-phosphate + D-Glyceraldehyde 3-phosphate. Reaction R01067 (Mesop_0509, Mesop_0510, Mesop_1419, Mesop_5537), as in step 7 of module M00165.
9) D-Fructose 6-phosphate <=> alpha-D-Glucose 6-phosphate. alpha-D-Glucose 6-phosphate <=> D-Fructose 6-phosphate (R13199, EC 5.3.1.9). Catalysed by glucose-6-phosphate isomerase: Mesop_0127.
10) alpha-D-Glucose 6-phosphate <=> beta-D-Glucose 6-phosphate (R02739, EC 5.3.1.9). Catalysed by glucose-6-phosphate isomerase: Mesop_0127.

Entner-Doudoroff pathway, glucose-6P => glyceraldehyde-3P + pyruvate (module M00008, complete in this genome)
1) beta-D-Glucose 6-phosphate <=> D-Glucono-1,5-lactone 6-phosphate. Reaction R02736 (Mesop_1100, Mesop_2541), as in step 1 of module M00004.
2) D-Glucono-1,5-lactone 6-phosphate <=> 6-Phospho-D-gluconate. Reaction R02035 (Mesop_2540, Mesop_5888), as in step 2 of module M00004.
3) 6-Phospho-D-gluconate <=> 2-Dehydro-3-deoxy-6-phospho-D-gluconate. 6-Phospho-D-gluconate <=> 2-Dehydro-3-deoxy-6-phospho-D-gluconate + H2O (R02036, EC 4.2.1.12). Catalysed by phosphogluconate dehydratase: Mesop_2539.
4) 2-Dehydro-3-deoxy-6-phospho-D-gluconate <=> D-Glyceraldehyde 3-phosphate + Pyruvate (R05605, EC 4.1.2.14). Catalysed by 2-dehydro-3-deoxyphosphogluconate aldolase / (4S)-4-hydroxy-2-oxoglutarate aldolase: Mesop_1950.

Ectoine degradation, ectoine => aspartate (module M00919, complete in this genome)
1) Ectoine <=> N(alpha)-Acetyl-L-2,4-diaminobutyrate. Ectoine + H2O <=> N(alpha)-Acetyl-L-2,4-diaminobutyrate (R09800, EC 3.5.4.44). Catalysed by ectoine hydrolase: Mesop_4848, Mesop_5921.
2) N(alpha)-Acetyl-L-2,4-diaminobutyrate <=> L-2,4-Diaminobutanoate. N(alpha)-Acetyl-L-2,4-diaminobutyrate + H2O <=> L-2,4-Diaminobutanoate + Acetate (R09801, EC 3.5.1.125). Catalysed by N2-acetyl-L-2,4-diaminobutanoate deacetylase: Mesop_5920, Mesop_6295.
3) L-2,4-Diaminobutanoate <=> L-Aspartate 4-semialdehyde. L-Glutamate + L-Aspartate 4-semialdehyde <=> 2-Oxoglutarate + L-2,4-Diaminobutanoate (R06977, EC 2.6.1.76). Catalysed by diaminobutyrate-2-oxoglutarate transaminase: Mesop_6359; L-2,4-diaminobutyrate transaminase: Mesop_5932, Mesop_6257.
4) L-Aspartate 4-semialdehyde <=> L-Aspartate. L-Aspartate 4-semialdehyde + NAD+ + H2O <=> L-Aspartate + NADH + H+ (R09805, EC 1.2.1.-). Catalysed by aspartate-semialdehyde dehydrogenase: Mesop_5931.

Assimilatory nitrate reduction, nitrate => ammonia (module M00531, complete in this genome)
1) Nitrate <=> Nitrite. Nitrite + Acceptor + H2O <=> Nitrate + Reduced acceptor (R00798, EC 1.7.99.-). Catalysed by assimilatory nitrate reductase catalytic subunit: Mesop_2049.
2) Nitrite <=> Ammonia. Ammonia + 3 NAD+ + 2 H2O <=> Nitrite + 3 NADH + 3 H+ (R00787, EC 1.7.1.4). Catalysed by nitrite reductase [NAD(P)H] small subunit: Mesop_2050; nitrite reductase [NAD(P)H] large subunit: Mesop_2052. Alternatively: Ammonia + 3 NADP+ + 2 H2O <=> Nitrite + 3 NADPH + 3 H+ (R00789, EC 1.7.1.4). Catalysed by nitrite reductase [NAD(P)H] small subunit: Mesop_2050; nitrite reductase [NAD(P)H] large subunit: Mesop_2052.

CAM (Crassulacean acid metabolism), light (module M00169, complete in this genome)
1) (S)-Malate <=> Pyruvate + CO2. (S)-Malate + NADP+ <=> Pyruvate + CO2 + NADPH + H+ (R00216, EC 1.1.1.40). Catalysed by malate dehydrogenase (oxaloacetate-decarboxylating)(NADP+): Mesop_0183, Mesop_4132.
2) Pyruvate <=> Phosphoenolpyruvate. ATP + Pyruvate + Orthophosphate <=> AMP + Phosphoenolpyruvate + Diphosphate (R00206, EC 2.7.9.1). Catalysed by pyruvate, orthophosphate dikinase: Mesop_5483.

3-Hydroxypropionate bi-cycle (module M00376, partly present)
1) Acetyl-CoA <=> Malonyl-CoA. ATP + Acetyl-CoA + HCO3- <=> ADP + Orthophosphate + Malonyl-CoA (R00742, EC 6.4.1.2). Catalysed by acetyl-CoA carboxylase, biotin carboxylase subunit: Mesop_2809, Mesop_4689; acetyl-CoA carboxylase carboxyl transferase subunit alpha: Mesop_1552; acetyl-CoA carboxylase carboxyl transferase subunit beta: Mesop_0410; acetyl-CoA carboxylase biotin carboxyl carrier protein: Mesop_2808, Mesop_2810, Mesop_4688.
2) Malonyl-CoA <=> 3-Oxopropanoate. Reaction R00740. No gene is listed for this step.
3) 3-Oxopropanoate <=> 3-Hydroxypropanoate. Reaction R09289. No gene is listed for this step.
4) 3-Hydroxypropanoate <=> 3-Hydroxypropionyl-CoA. Reaction R09286. No gene is listed for this step.
5) 3-Hydroxypropionyl-CoA <=> Propenoyl-CoA. 3-Hydroxypropionyl-CoA <=> Propenoyl-CoA + H2O (R03045, EC 4.2.1.17). Catalysed by enoyl-CoA hydratase: Mesop_6684; 3-hydroxyacyl-CoA dehydrogenase / enoyl-CoA hydratase / 3-hydroxybutyryl-CoA epimerase: Mesop_6649.
6) Propenoyl-CoA <=> Propanoyl-CoA. Propanoyl-CoA + NADP+ <=> Propenoyl-CoA + NADPH + H+ (R00919, EC 1.3.1.-). Catalysed by acrylyl-CoA reductase (NADPH): Mesop_1787.
7) Propanoyl-CoA <=> (S)-Methylmalonyl-CoA. ATP + Propanoyl-CoA + HCO3- <=> ADP + Orthophosphate + (S)-Methylmalonyl-CoA (R01859, EC 6.4.1.3). Catalysed by propionyl-CoA carboxylase alpha subunit: Mesop_4084; propionyl-CoA carboxylase beta subunit: Mesop_4579.
8) (S)-Methylmalonyl-CoA <=> (R)-Methylmalonyl-CoA. (R)-Methylmalonyl-CoA <=> (S)-Methylmalonyl-CoA (R02765, EC 5.1.99.1). Catalysed by methylmalonyl-CoA/ethylmalonyl-CoA epimerase: Mesop_3699.
9) (R)-Methylmalonyl-CoA <=> Succinyl-CoA (R00833, EC 5.4.99.2). Catalysed by methylmalonyl-CoA mutase: Mesop_5422, Mesop_5423.
10) Succinyl-CoA <=> Succinate. Reaction R00406. No gene is listed for this step.
11) Succinate <=> Fumarate. Quinone + Succinate <=> Hydroquinone + Fumarate (R02164, EC 1.3.5.1). Catalysed by succinate dehydrogenase flavoprotein subunit: Mesop_1057; succinate dehydrogenase iron-sulfur subunit: Mesop_1059; succinate dehydrogenase cytochrome b subunit: Mesop_1055; succinate dehydrogenase membrane anchor subunit: Mesop_1056.
12) Fumarate <=> (S)-Malate. (S)-Malate <=> Fumarate + H2O (R01082, EC 4.2.1.2). Catalysed by fumarate hydratase, class I: Mesop_6263; fumarate hydratase, class II: Mesop_4409, Mesop_5136.
13) (S)-Malate <=> L-Malyl-CoA. Reaction R00406. No gene is listed for this step.
14) L-Malyl-CoA <=> Acetyl-CoA + Glyoxylate (R00473, EC 4.1.3.24). Catalysed by malyl-CoA/(S)-citramalyl-CoA lyase: Mesop_3793.
15) From the product of step 6: Propanoyl-CoA <=> L-erythro-3-Methylmalyl-CoA. Propanoyl-CoA + Glyoxylate <=> L-erythro-3-Methylmalyl-CoA (R00934, EC 4.1.3.24). Catalysed by malyl-CoA/(S)-citramalyl-CoA lyase: Mesop_3793.
16) L-erythro-3-Methylmalyl-CoA <=> 2-Methylfumaryl-CoA. Reaction R05076. No gene is listed for this step.
17) 2-Methylfumaryl-CoA <=> 3-Methylfumaryl-CoA. Reaction R09283. No gene is listed for this step.
18) 3-Methylfumaryl-CoA <=> (3S)-Citramalyl-CoA. 3-Methylfumaryl-CoA + H2O <=> (3S)-Citramalyl-CoA (R09282, EC 4.2.1.153). Catalysed by 3-methylfumaryl-CoA hydratase: Mesop_2795.
19) (3S)-Citramalyl-CoA <=> Acetyl-CoA + Pyruvate (R00237, EC 4.1.3.25). Catalysed by malyl-CoA/(S)-citramalyl-CoA lyase: Mesop_3793.

Reductive citrate cycle (Arnon-Buchanan cycle) (module M00173, partly present)
1) Acetyl-CoA <=> Pyruvate. Reaction R01196 or R10866. No gene is listed for this step.
2) Pyruvate <=> Phosphoenolpyruvate. Reaction R00206 (Mesop_5483), as in step 2 of module M00169.
3) Phosphoenolpyruvate <=> Oxaloacetate. Reaction R00345. No gene is listed for this step.
Alternative to steps 2-3: Pyruvate <=> Oxaloacetate. ATP + Pyruvate + HCO3- <=> ADP + Orthophosphate + Oxaloacetate (R00344, EC 6.4.1.1). Catalysed by pyruvate carboxylase: Mesop_1269.
4) Oxaloacetate <=> (S)-Malate. (S)-Malate + NAD+ <=> Oxaloacetate + NADH + H+ (R00342, EC 1.1.1.37). Catalysed by malate dehydrogenase: Mesop_1025.
5) (S)-Malate <=> Fumarate. Reaction R01082 (Mesop_6263, Mesop_4409, Mesop_5136), as in step 12 of module M00376.
6) Fumarate <=> Succinate. Reaction R02164 (Mesop_1057, Mesop_1059, Mesop_1055, Mesop_1056), as in step 11 of module M00376.
7) Succinate <=> Succinyl-CoA. ATP + Succinate + CoA <=> ADP + Orthophosphate + Succinyl-CoA (R00405, EC 6.2.1.5). Catalysed by succinyl-CoA synthetase alpha subunit: Mesop_1029; succinyl-CoA synthetase beta subunit: Mesop_1026.
8) Succinyl-CoA <=> 2-Oxoglutarate. Reaction R01197. No gene is listed for this step.
9) 2-Oxoglutarate <=> Isocitrate. Isocitrate + NADP+ <=> 2-Oxoglutarate + CO2 + NADPH + H+ (R00267, EC 1.1.1.42). Catalysed by isocitrate dehydrogenase: Mesop_4819.
10) Isocitrate <=> cis-Aconitate. Isocitrate <=> cis-Aconitate + H2O (R01900, EC 4.2.1.3). Catalysed by aconitate hydratase: Mesop_1004.
11) cis-Aconitate <=> Citrate. Citrate <=> cis-Aconitate + H2O (R01325, EC 4.2.1.3). Catalysed by aconitate hydratase: Mesop_1004.
12) Citrate <=> (3S)-Citryl-CoA. Reaction R01322. No gene is listed for this step.
13) (3S)-Citryl-CoA <=> Oxaloacetate + Acetyl-CoA. Reaction R00354. No gene is listed for this step.

Formaldehyde assimilation, serine pathway (module M00346, partly present)
1) Glycine <=> L-Serine. 5,10-Methylenetetrahydrofolate + Glycine + H2O <=> Tetrahydrofolate + L-Serine (R00945, EC 2.1.2.1). Catalysed by glycine hydroxymethyltransferase: Mesop_4931, Mesop_6217.
2) L-Serine <=> Hydroxypyruvate. L-Serine + Glyoxylate <=> Hydroxypyruvate + Glycine (R00588, EC 2.6.1.45). Catalysed by alanine-glyoxylate transaminase / serine-glyoxylate transaminase / serine-pyruvate transaminase: Mesop_3794.
3) Hydroxypyruvate <=> D-Glycerate. D-Glycerate + NAD+ <=> Hydroxypyruvate + NADH + H+ (R01388, EC 1.1.1.26, 1.1.1.81). Catalysed by glyoxylate reductase: Mesop_0006; glyoxylate/hydroxypyruvate reductase: Mesop_0071, Mesop_2916.
4) D-Glycerate <=> 2-Phospho-D-glycerate. D-Glycerate + ATP <=> 2-Phospho-D-glycerate + ADP (R08572, EC 2.7.1.165). Catalysed by glycerate 2-kinase: Mesop_0344.
5) 2-Phospho-D-glycerate <=> Phosphoenolpyruvate. 2-Phospho-D-glycerate <=> Phosphoenolpyruvate + H2O (R00658, EC 4.2.1.11). Catalysed by enolase 1/2/3: Mesop_4548.
6) Phosphoenolpyruvate <=> Oxaloacetate. Reaction R00345. No gene is listed for this step.
7) Oxaloacetate <=> (S)-Malate. Reaction R00342 (Mesop_1025), as in step 4 of module M00173.
8) (S)-Malate <=> L-Malyl-CoA. ATP + (S)-Malate + CoA <=> ADP + Orthophosphate + L-Malyl-CoA (R01256, EC 6.2.1.9). Catalysed by malate-CoA ligase subunit alpha: Mesop_3791; malate-CoA ligase subunit beta: Mesop_3792.
9) L-Malyl-CoA <=> Glyoxylate. Reaction R00473 (Mesop_3793), as in step 14 of module M00376.
10) Glyoxylate <=> Glycine. Reaction R00588 (Mesop_3794), as in step 2 of module M00346.

Ethylmalonyl pathway (module M00373, partly present)
1) Acetyl-CoA <=> Acetoacetyl-CoA. 2 Acetyl-CoA <=> CoA + Acetoacetyl-CoA (R00238, EC 2.3.1.9). Catalysed by acetyl-CoA C-acetyltransferase: Mesop_1352, Mesop_5429, Mesop_6650.
2) Acetoacetyl-CoA <=> (R)-3-Hydroxybutanoyl-CoA. (R)-3-Hydroxybutanoyl-CoA + NADP+ <=> Acetoacetyl-CoA + NADPH + H+ (R01977, EC 1.1.1.36). Catalysed by acetoacetyl-CoA reductase: Mesop_1351.
3) (R)-3-Hydroxybutanoyl-CoA <=> Crotonoyl-CoA. Reaction R03027. No gene is listed for this step.
4) Crotonoyl-CoA <=> (2S)-Ethylmalonyl-CoA. Reaction R09291. No gene is listed for this step.
5) (2S)-Ethylmalonyl-CoA <=> (2R)-Ethylmalonyl-CoA (R09979, EC 5.1.99.1). Catalysed by methylmalonyl-CoA/ethylmalonyl-CoA epimerase: Mesop_3699.
6) (2R)-Ethylmalonyl-CoA <=> (2S)-Methylsuccinyl-CoA. Reaction R09292. No gene is listed for this step.
7) (2S)-Methylsuccinyl-CoA <=> 2-Methylfumaryl-CoA. Reaction R09293. No gene is listed for this step.
8) 2-Methylfumaryl-CoA <=> L-erythro-3-Methylmalyl-CoA. Reaction R05076. No gene is listed for this step.
9) L-erythro-3-Methylmalyl-CoA <=> Propanoyl-CoA + Glyoxylate. Reaction R00934 (Mesop_3793), as in step 15 of module M00376.
10) Glyoxylate <=> L-Malyl-CoA. Reaction R00473 (Mesop_3793), as in step 14 of module M00376.
11) L-Malyl-CoA <=> (S)-Malate. Reaction R10612. No gene is listed for this step.
12) From the product of step 9: Propanoyl-CoA <=> (S)-Methylmalonyl-CoA. Reaction R01859 (Mesop_4084, Mesop_4579), as in step 7 of module M00376.
13) (S)-Methylmalonyl-CoA <=> (R)-Methylmalonyl-CoA. Reaction R02765 (Mesop_3699), as in step 8 of module M00376.
14) (R)-Methylmalonyl-CoA <=> Succinyl-CoA. Reaction R00833 (Mesop_5422, Mesop_5423), as in step 9 of module M00376.

Assimilatory sulfate reduction, sulfate => H2S (module M00176, partly present)
1) Sulfate <=> Adenylyl sulfate. ATP + Sulfate <=> Diphosphate + Adenylyl sulfate (R00529, EC 2.7.7.4). Catalysed by bifunctional enzyme CysN/CysC: Mesop_2106, Mesop_5463; sulfate adenylyltransferase subunit 2: Mesop_2107, Mesop_5464.
2) Adenylyl sulfate <=> 3'-Phosphoadenylyl sulfate. ATP + Adenylyl sulfate <=> ADP + 3'-Phosphoadenylyl sulfate (R00509, EC 2.7.1.25). Catalysed by bifunctional enzyme CysN/CysC: Mesop_2106, Mesop_5463.
3) 3'-Phosphoadenylyl sulfate <=> Sulfite. Thioredoxin + 3'-Phosphoadenylyl sulfate <=> Thioredoxin disulfide + Sulfite + Adenosine 3',5'-bisphosphate (R02021, EC 1.8.4.8). Catalysed by phosphoadenosine phosphosulfate reductase: Mesop_1771.
4) Sulfite <=> Hydrogen sulfide. Hydrogen sulfide + 3 NADP+ + 3 H2O <=> Sulfite + 3 NADPH + 3 H+ (R00858, EC 1.8.1.2). Catalysed by sulfite reductase (NADPH) hemoprotein beta-component: Mesop_1770.

Ectoine biosynthesis, aspartate => ectoine (module M00033, partly present)
1) L-Aspartate <=> 4-Phospho-L-aspartate. ATP + L-Aspartate <=> ADP + 4-Phospho-L-aspartate (R00480, EC 2.7.2.4). Catalysed by aspartate kinase: Mesop_1659.
2) 4-Phospho-L-aspartate <=> L-Aspartate 4-semialdehyde. L-Aspartate 4-semialdehyde + Orthophosphate + NADP+ <=> 4-Phospho-L-aspartate + NADPH + H+ (R02291, EC 1.2.1.11). Catalysed by aspartate-semialdehyde dehydrogenase: Mesop_0970.
3) L-Aspartate 4-semialdehyde <=> L-2,4-Diaminobutanoate. Reaction R06977 (Mesop_6359, Mesop_5932, Mesop_6257), as in step 3 of module M00919.
4) L-2,4-Diaminobutanoate <=> N(gamma)-Acetyldiaminobutyrate. Reaction R06978. No gene is listed for this step.
5) N(gamma)-Acetyldiaminobutyrate <=> Ectoine. Reaction R06979. No gene is listed for this step.

Formaldehyde assimilation, ribulose monophosphate pathway (module M00345, partly present)
1) D-Ribulose 5-phosphate + Formaldehyde <=> D-arabino-Hex-3-ulose 6-phosphate. Reaction R05338. No gene is listed for this step.
2) D-arabino-Hex-3-ulose 6-phosphate <=> D-Fructose 6-phosphate (R05339, EC 5.3.1.27). Catalysed by 6-phospho-3-hexuloisomerase: Mesop_4866.
3) D-Fructose 6-phosphate <=> D-Fructose 1,6-bisphosphate. ATP + D-Fructose 6-phosphate <=> ADP + D-Fructose 1,6-bisphosphate (R00756, EC 2.7.1.11). Catalysed by ATP-dependent phosphofructokinase / diphosphate-dependent phosphofructokinase: Mesop_0454.
4) D-Fructose 1,6-bisphosphate <=> D-Glyceraldehyde 3-phosphate. Reaction R01068 (Mesop_1415, Mesop_5540, Mesop_5786, Mesop_5833), as in step 5 of module M00165.

Galacturonate degradation, bacteria, galacturonate => pyruvate + glyceraldehyde-3P (module M00631, partly present)
1) D-Galacturonate <=> D-Tagaturonate (R01983, EC 5.3.1.12). Catalysed by glucuronate isomerase: Mesop_1213.
2) D-Tagaturonate <=> D-Altronate. Reaction R02555. No gene is listed for this step.
3) D-Altronate <=> 2-Dehydro-3-deoxy-D-gluconate. Reaction R01540. No gene is listed for this step.
4) 2-Dehydro-3-deoxy-D-gluconate <=> 2-Dehydro-3-deoxy-6-phospho-D-gluconate. ATP + 2-Dehydro-3-deoxy-D-gluconate <=> ADP + 2-Dehydro-3-deoxy-6-phospho-D-gluconate (R01541, EC 2.7.1.45). Catalysed by 2-dehydro-3-deoxygluconokinase: Mesop_3912.
5) 2-Dehydro-3-deoxy-6-phospho-D-gluconate <=> Pyruvate + D-Glyceraldehyde 3-phosphate. Reaction R05605 (Mesop_1950), as in step 4 of module M00008.

Dimethylsulfoniopropionate (DMSP) degradation, demethylation pathway, DMSP => methanethiol (module M00990, partly present)
1) S,S-Dimethyl-beta-propiothetin <=> 3-(Methylthio)propanoate. Reaction R10333. No gene is listed for this step.
2) 3-(Methylthio)propanoate <=> 3-(Methylthio)propanoyl-CoA. ATP + 3-(Methylthio)propanoate + CoA <=> AMP + Diphosphate + 3-(Methylthio)propanoyl-CoA (R10820, EC 6.2.1.44). Catalysed by 3-(methylthio)propionyl---CoA ligase: Mesop_5477, Mesop_5751.
3) 3-(Methylthio)propanoyl-CoA <=> 3-(Methylthio)acryloyl-CoA. 3-(Methylthio)propanoyl-CoA + Acceptor <=> 3-(Methylthio)acryloyl-CoA + Reduced acceptor (R11130, EC 1.3.99.41). Catalysed by 3-(methylsulfanyl)propanoyl-CoA dehydrogenase: Mesop_5641, Mesop_6653.
4) 3-(Methylthio)acryloyl-CoA <=> Methanethiol + Acetaldehyde. Reaction R10936. No gene is listed for this step.

Further reactions
Crotonoyl-CoA <=> (S)-3-Hydroxybutanoyl-CoA. (S)-3-Hydroxybutanoyl-CoA <=> Crotonoyl-CoA + H2O (R03026, EC 4.2.1.17). Catalysed by enoyl-CoA hydratase: Mesop_6684; 3-hydroxyacyl-CoA dehydrogenase / enoyl-CoA hydratase / 3-hydroxybutyryl-CoA epimerase: Mesop_6649.
(S)-3-Hydroxybutanoyl-CoA <=> Acetoacetyl-CoA. (S)-3-Hydroxybutanoyl-CoA + NAD+ <=> Acetoacetyl-CoA + NADH + H+ (R01975, EC 1.1.1.35). Catalysed by 3-hydroxyacyl-CoA dehydrogenase / enoyl-CoA hydratase / 3-hydroxybutyryl-CoA epimerase: Mesop_6649; 3-hydroxyacyl-CoA dehydrogenase: Mesop_1107.
Catechol <=> 2-Hydroxymuconate semialdehyde. Catechol + Oxygen <=> 2-Hydroxymuconate semialdehyde (R00816, EC 1.13.11.2). Catalysed by catechol 2,3-dioxygenase: Mesop_4788.
2-Hydroxymuconate <=> gamma-Oxalocrotonate (R03966, EC 5.3.2.6). Catalysed by 4-oxalocrotonate tautomerase: Mesop_1011, Mesop_3222, Mesop_4430, Mesop_5267.
2-Hydroxy-2,4-pentadienoate <=> 4-Hydroxy-2-oxopentanoate. 2-Hydroxy-2,4-pentadienoate + H2O <=> 4-Hydroxy-2-oxopentanoate (R02601, EC 4.2.1.80). Catalysed by 2-keto-4-pentenoate hydratase: Mesop_5383.
4-Methylcatechol <=> 2-Hydroxy-5-methyl-cis,cis-muconic semialdehyde. 4-Methylcatechol + Oxygen <=> 2-Hydroxy-5-methyl-cis,cis-muconic semialdehyde (R05295, EC 1.13.11.2). Catalysed by catechol 2,3-dioxygenase: Mesop_4788.
2-Hydroxy-5-methyl-cis,cis-muconate <=> 2-Oxo-5-methyl-cis-muconate (R05389, EC 5.3.2.6). Catalysed by 4-oxalocrotonate tautomerase: Mesop_1011, Mesop_3222, Mesop_4430, Mesop_5267.
Oxaloacetate + Acetyl-CoA <=> Citrate. Citrate + CoA <=> Acetyl-CoA + H2O + Oxaloacetate (R00351, EC 2.3.3.1). Catalysed by citrate synthase: Mesop_1354, Mesop_1355, Mesop_4268.
Isocitrate <=> Oxalosuccinate. Isocitrate + NADP+ <=> Oxalosuccinate + NADPH + H+ (R01899, EC 1.1.1.42). Catalysed by isocitrate dehydrogenase: Mesop_4819.
Oxalosuccinate <=> 2-Oxoglutarate. Oxalosuccinate <=> 2-Oxoglutarate + CO2 (R00268, EC 1.1.1.42). Catalysed by isocitrate dehydrogenase: Mesop_4819.
2-Oxoglutarate <=> L-Glutamate. L-Glutamate + NADP+ + H2O <=> 2-Oxoglutarate + Ammonia + NADPH + H+ (R00248, EC 1.4.1.13). Catalysed by glutamate synthase (NADPH) large chain: Mesop_1924; glutamate synthase (NADPH) small chain: Mesop_1925.
L-threo-3-Methylaspartate <=> Mesaconate. L-threo-3-Methylaspartate <=> Mesaconate + Ammonia (R03696, EC 4.3.1.2). Catalysed by methylaspartate ammonia-lyase: Mesop_6269.
5-Oxopentanoate <=> Glutarate. 5-Oxopentanoate + NAD+ + H2O <=> Glutarate + NADH + H+ (R02401, EC 1.2.1.20). Catalysed by succinate-semialdehyde dehydrogenase / glutarate-semialdehyde dehydrogenase: Mesop_2912, Mesop_3909, Mesop_6246, Mesop_6264.
Glutarate <=> Glutaryl-CoA. Glutarate + Succinyl-CoA <=> Glutaryl-CoA + Succinate (R13035, EC 2.8.3.-). Catalysed by glutaryl-CoA transferase: Mesop_3493.
